Limonene and pinene degradation - Mycobacterium tuberculosis KZN 4207
KEGG pathway mtk00903
Organism: Mycobacterium tuberculosis KZN 4207 (Prokaryotes > Bacteria > Actinomycetota > Mycobacterium)
Projected from a reference pathway through KEGG orthologs, so not all of it need apply to this organism.
Class: Metabolism > Metabolism of terpenoids and polyketides

Reactions:
Perillyl aldehyde => Perillic acid. Perillyl aldehyde + H2O + NAD+ <=> Perillic acid + NADH + H+ (R06366, EC 1.2.1.3). Catalysed by aldehyde dehydrogenase (NAD+): TBSG_00150, TBSG_00226, TBSG_00788.
(R)-Limonene => Limonene-1,2-epoxide. (R)-Limonene + NADH + Oxygen + H+ <=> Limonene-1,2-epoxide + NAD+ + H2O (R06398, EC 1.14.13.107). Catalysed by limonene 1,2-monooxygenase: TBSG_03680.
Limonene-1,2-epoxide => Limonene-1,2-diol. Limonene-1,2-epoxide + H2O <=> Limonene-1,2-diol (R05784, EC 3.3.2.8). Catalysed by limonene-1,2-epoxide hydrolase: TBSG_01246.
(S)-Limonene => (4S)-Limonene-1,2-epoxide. (S)-Limonene + NADH + H+ + Oxygen <=> (4S)-Limonene-1,2-epoxide + NAD+ + H2O (R09385, EC 1.14.13.107). Catalysed by limonene 1,2-monooxygenase: TBSG_03680.
(4S)-Limonene-1,2-epoxide => (1R,2R,4S)-Limonene-1,2-diol. (4S)-Limonene-1,2-epoxide + H2O <=> (1R,2R,4S)-Limonene-1,2-diol (R09387, EC 3.3.2.8). Catalysed by limonene-1,2-epoxide hydrolase: TBSG_01246.
(S)-Limonene => (4S)-Limonene-1,2-epoxide. (S)-Limonene + NADPH + Oxygen + H+ <=> (4S)-Limonene-1,2-epoxide + NADP+ + H2O (R09389, EC 1.14.13.107). Catalysed by limonene 1,2-monooxygenase: TBSG_03680.
(R)-Limonene => Limonene-1,2-epoxide. (R)-Limonene + NADPH + Oxygen + H+ <=> Limonene-1,2-epoxide + NADP+ + H2O (R09393, EC 1.14.13.107). Catalysed by limonene 1,2-monooxygenase: TBSG_03680.
